CP022560 (sDiegoMart/coralme): Anaplerotic Reactions
Organism: an organism or community that the file does not name
6 reactions and 5 genes.
The model file names no subsystems; reactions are grouped by the subsystem or pathway that their identifiers have in BiGG, VMH, KEGG or MetaCyc, so a group may be only a fragment of its pathway.

1. Malate synthase, EC 2.3.3.9
   H2O + Acetyl-CoA + Glyoxylate → H+ + Coenzyme A + L-Malate  (cytosol)
   Genes: G_PA14_06290

2. Malic enzyme (NAD), EC 1.1.1.38, 1.1.1.39, 1.1.1.40
   Nicotinamide adenine dinucleotide + L-Malate → Nicotinamide adenine dinucleotide - reduced + Pyruvate + CO2  (cytosol)
   Genes: G_PA14_66680

3. Malic enzyme (NADP), EC 1.1.1.40
   Nicotinamide adenine dinucleotide phosphate + L-Malate → Nicotinamide adenine dinucleotide phosphate - reduced + Pyruvate + CO2  (cytosol)
   Genes: G_PA14_66680

4. Inorganic diphosphatase, EC 3.6.1.1
   H2O + Diphosphate → 2 Phosphate + H+  (cytosol)
   Genes: G_PA14_11690

5. Phosphoenolpyruvate carboxylase, EC 4.1.1.31
   H2O + CO2 + Phosphoenolpyruvate → Phosphate + H+ + Oxaloacetate  (cytosol)
   Genes: G_PA14_16690

6. Phosphoenolpyruvate carboxykinase, EC 4.1.1.49
   ATP + Oxaloacetate → ADP + CO2 + Phosphoenolpyruvate  (cytosol)
   Genes: G_PA14_68580